Thiamine metabolism in Salmonella enterica subsp enterica serovar Enteritidis str 642044 4 1
Subsystem of AGORA2 Salmonella enterica subsp enterica serovar Enteritidis str 642044 4 1, a genome-scale metabolic model of Salmonella enterica subsp enterica serovar Enteritidis str 642044 4 1, version 2.01. It holds 14 reactions and 21 genes.

- 5-amino-1-(5-phospho-D-ribosyl)imidazole + H2O => 4-Amino-5-hydroxymethyl-2-methylpyrimidine + glycolaldehyde + 0.5 O2 + phosphate in the cytosol. 4-amino-5-hydroxymethyl-2-methylpyrimidine synthetase, encoded by SEEE4441_RS46305. MetaNetX MNXR80464.
- 4-Amino-5-hydroxymethyl-2-methylpyrimidine + ATP => 4-Amino-2-methyl-5-phosphomethylpyrimidine + ADP + H+ in the cytosol. hydroxymethylpyrimidine kinase (ATP) (EC 2.7.1.49), encoded by SEEE4441_RS38555. MetaNetX MNXR2985.
- 4-Amino-2-methyl-5-phosphomethylpyrimidine + ATP => 2-Methyl-4-amino-5-hydroxymethylpyrimidine diphosphate + ADP in the cytosol. phosphomethylpyrimidine kinase (EC 2.7.4.7), encoded by 984218.3.3081_18.peg. MetaNetX MNXR69768.
- 2-Methyl-4-amino-5-hydroxymethylpyrimidine diphosphate + 4-Methyl-5-(2-phosphoethyl)-thiazole + H+ => Diphosphate + Thiamin monophosphate in the cytosol. thiamine-phosphate diphosphorylase (EC 2.5.1.3), encoded by SEEE4441_RS46310. MetaNetX MNXR55960.
- ATP + Thiamin monophosphate => ADP + Thiamine diphosphate in the cytosol. thiamine-phosphate kinase (EC 2.7.4.16), encoded by SEEE4441_RS44695 or WP_000742083.1.
- 2-Methyl-4-amino-5-hydroxymethylpyrimidine diphosphate + 4-Methyl-5-[2-(phosphonooxy)ethyl]-1,3-thiazole-2-carboxylate + 2 H+ <=> CO2 + Diphosphate + Thiamin monophosphate in the cytosol. Thiamine-phosphate diphosphorylase, encoded by 984218.3.4733_5.peg.
- 5-amino-1-(5-phospho-D-ribosyl)imidazole + H2O + NAD+ => 4-Amino-2-methyl-5-phosphomethylpyrimidine + 2 Formate + 3 H+ + NADH in the cytosol. 4-amino-2-methyl-5-phosphomethylpyrimidine synthetase, no gene assigned. MetaNetX MNXR68362.
- 5-amino-1-(5-phospho-D-ribosyl)imidazole + S-Adenosyl-L-methionine => 4-Amino-2-methyl-5-phosphomethylpyrimidine + carbon monoxide + 5-Deoxyadenosine + Formate + 2 H+ + L-methionine in the cytosol. 4-amino-2-methyl-5-phosphomethylpyrimidine synthetase, encoded by 984218.3.4732_16.peg.
- Adenylyl-[ThiS protein] + S-sulfanylcysteine-[IscS protein] + NADPH <=> AMP + HS-[IscS protein] + NADP+ + Thiocarboxy-[ThiS protein] in the cytosol. tRNA uracil 4-sulfurtransferase, encoded by 984218.3.4398_21.peg.
- 1-deoxy-D-xylulose 5-phosphate + Iminoglycine + Thiocarboxy-[ThiS protein] <=> 2-[(2R,5Z)-2-Carboxy-4-methylthiazol-5(2H)-ylidene]ethyl phosphate + 2 H2O + H+ + [ThiS protein] in the cytosol. Thiazole synthase, encoded by 984218.3.4736.peg.
- ATP + L-cysteine + 1-deoxy-D-xylulose 5-phosphate + L-tyrosine => 4-Hydroxy-benzyl alcohol + 4-Methyl-5-(2-phosphoethyl)-thiazole + L-alanine + AMP + CO2 + H2O + H+ + Diphosphate in the cytosol. thiazole phosphate synthesis, encoded by unknown gene and WP_000143859.1 and SEEE4441_RS46325 and SEEE4441_RS46315 and (SEEE4441_RS46320 or WP_001166833.1) and unknown gene. MetaNetX MNXR69971.
- ATP + Thiamin => ADP + H+ + Thiamin monophosphate in the cytosol. thiamine kinase (EC 2.7.1.89), encoded by SEEE4441_RS42350 or WP_001257327.1.
- H2O + Thiamin => 4-Amino-5-hydroxymethyl-2-methylpyrimidine + 4-Methyl-5-(2-hydroxyethyl)-thiazole + H+ in the cytosol. thiaminase (EC 3.5.99.2), encoded by SEEE4441_RS45955 or WP_001237059.1. MetaNetX MNXR5106.
- 4-Methyl-5-(2-hydroxyethyl)-thiazole + ATP => 4-Methyl-5-(2-phosphoethyl)-thiazole + ADP + H+ in the cytosol. hydroxyethylthiazole kinase (EC 2.7.1.50), encoded by WP_001182156.1 or SEEE4441_RS38550. MetaNetX MNXR2946.